Gut microbiome atlas model msp_0877: Histidine metabolism
Organism: Massiliomicrobiota timonensis (metagenomic species pangenome msp_0877)
9 reactions.
The model file names no subsystems; reactions are grouped by the subsystem or pathway that their identifiers have in BiGG, VMH, KEGG or MetaCyc, so a group may be only a fragment of its pathway.

reaction | equation | compartment | EC | gene rule | PMID
rxn00789: 1-(5-Phospho-D-ribosyl)-ATP:pyrophosphate phosphoribosyl-transferase | ATP + PRPP → PPi + Phosphoribosyl-ATP | cytosol | 2.4.2.17 | - | -
rxn02834: Phosphoribosyl-ATP pyrophosphohydrolase | H2O + Phosphoribosyl-ATP → PPi + Phosphoribosyl-AMP | cytosol | 3.6.1.31 | - | -
rxn02835: 1-(5-phospho-D-ribosyl)-AMP 1,6-hydrolase | H2O + Phosphoribosyl-AMP ⇌ phosphoribosylformiminoaicar-phosphate | cytosol | 3.5.4.19 | - | -
rxn03175: N-(5'-Phospho-D-ribosylformimino)-5-amino-1- | phosphoribosylformiminoaicar-phosphate ⇌ phosphoribulosylformimino-AICAR-phosphate | cytosol | 5.3.1.16 | - | -
rxn03135: Imidazole-glycerol-3-phosphate synthase | L-Glutamine + phosphoribulosylformimino-AICAR-phosphate → L-Glutamate + H+ + D-erythro-imidazol-glycerol-phosphate + AICAR | cytosol | 2.4.2.-, 4.1.3.-, 4.3.2.10 | - | -
rxn02320: 5-Amino-2-oxopentanoate:2-oxoglutarate aminotransferase | 2-Oxoglutarate + L-histidinol-phosphate ⇌ L-Glutamate + imidazole acetol-phosphate | cytosol | 2.6.1.9 | - | -
rxn02473: D-erythro-1-(Imidazol-4-yl)glycerol 3-phosphate hydro-lyase | D-erythro-imidazol-glycerol-phosphate → H2O + imidazole acetol-phosphate | cytosol | 4.2.1.19 | - | -
rxn02160: L-Histidinol-phosphate phosphohydrolase | H2O + L-histidinol-phosphate → Phosphate + H+ + L-Histidinol | cytosol | 3.1.3.15 | - | -
rxn02853: Imidazole acetaldehyde:NAD+ oxidoreductase | H2O + NAD + Imidazole acetaldehyde → NADH + 2 H+ + 4-Imidazoleacetate | cytosol | 1.2.1.3 | - | -